One subsystem of Generic genome-scale metabolic model of Homo sapiens (QuantitativeBiology/ai-hackathon-humangem), a genome-scale metabolic model of Homo sapiens: 42 reactions and 35 genes.

- arginine + fumarate <-> argininosuccinate in the cytosol. 2-(Nomega-L-arginino)succinate arginine-lyase (fumarate-forming) (EC 4.3.2.1), encoded by ASL. PMID 11092456, 12055339.
- 1-pyrroline-5-carboxylate + 2 H2O + NAD+ -> glutamate + H+ + NADH in the mitochondria. (S)-1-pyrroline-5-carboxylate:NAD+ oxidoreductase (EC 1.2.1.88), encoded by ALDH4A1.
- AKG + 2 H+ + NADH + NH3 <-> glutamate + H2O + NAD+ in the mitochondria. L-glutamate:NAD+ oxidoreductase (deaminating) (EC 1.4.1.3), encoded by GLUD1 or GLUD2. PMID 11254391, 3377777.
- AKG + 2 H+ + NADPH + NH3 <-> glutamate + H2O + NADP+ in the mitochondria. L-glutamate:NADP+ oxidoreductase (deaminating) (EC 1.4.1.3), encoded by GLUD1 or GLUD2. PMID 11254391, 3377777.
- AKG + aspartate <-> glutamate + OAA in the mitochondria. L-Aspartate:2-oxoglutarate aminotransferase (EC 2.6.1.1), encoded by GOT2. PMID 3207426, 7499788, 7719646.
- AKG + alanine <-> glutamate + pyruvate in the mitochondria. L-Alanine:2-oxoglutarate aminotransferase (EC 2.6.1.2), encoded by GPT2. PMID 15663181, 2088925, 454616.
- 4-aminobutyrate + AKG <-> glutamate + succinate semialdehyde in the mitochondria. 4-aminobutanoate:2-oxoglutarate aminotransferase (EC 2.6.1.19), encoded by ABAT.
- ATP + glutamate + NH3 -> ADP + glutamine + Pi in the mitochondria. L-Glutamate:ammonia ligase (ADP-forming) (EC 6.3.1.2), encoded by GLUL. PMID 11080211, 1356223, 14583610, 16213501, 7595668, 8838581, 9053810.
- glutamine + H2O -> glutamate + H+ + NH3 in the mitochondria. L-glutamine amidohydrolase (EC 3.5.1.2, 3.5.1.38), encoded by GLS. PMID 11015561, 11130979, 17267261, 6704422.
- glutamine + pyruvate -> 2-oxoglutaramate + alanine in the mitochondria. L-Glutamine:pyruvate aminotransferase (EC 2.6.1.15, 2.6.1.63), encoded by AADAT or KYAT3. PMID 12850267, 1296212, 3003500, 4762917, 4797019, 4822504, 5059882.
- 2-oxoglutaramate + H2O -> AKG + H+ + NH3 in the mitochondria. 2-oxoglutaramate amidohydrolase (EC 3.5.1.3), encoded by NIT2. PMID 3003502, 319948, 4436326, 5114531, 894284.
- 3-sulfinoalanine + AKG + H+ -> 3-sulfinylpyruvic acid + glutamate in the mitochondria. 3-sulfino-L-alanine:2-oxoglutarate aminotransferase (EC 2.6.1.1, 2.6.1.7), encoded by GOT2.
- AKG + tyrosine -> 4-hydroxyphenylpyruvate + glutamate in the mitochondria. L-tyrosine:2-oxoglutarate aminotransferase (EC 2.6.1.5, 2.6.1.57, 2.6.1.1), encoded by GOT2 or TAT.
- H2O + NAD+ + succinate semialdehyde -> 2 H+ + NADH + succinate in the mitochondria. succinate-semialdehyde:NAD+ oxidoreductase (EC 1.2.1.24, 1.2.1.16), encoded by ALDH5A1. PMID 3190233, 656447, 7616245, 7814412.
- H2O + NADP+ + succinate semialdehyde -> 2 H+ + NADPH + succinate in the mitochondria. succinate-semialdehyde:NADP+ oxidoreductase (EC 1.2.1.16), no gene assigned. PMID 4066712, 7814412.
- H+ + NADH + succinate semialdehyde -> NAD+ + 4-Hydroxy-Butyrate in the mitochondria. Formation of 4-Hydroxy-Butyrate (EC 2.3.1.9), no gene assigned. PMID 9553943, 3126356.
- GSSG + H+ + NADPH -> 2 GSH + NADP+ in the mitochondria. glutathione:NADP+ oxidoreductase (EC 1.8.1.7), encoded by GSR. PMID 10708558, 10781871, 1154381, 12821209, 237922, 3003504, 31912, 4380255, 6170346, 8981046, 9621574.
- 2 ATP + CO2 + H2O + NH3 -> 2 ADP + carbamoyl-phosphate + 2 H+ + Pi in the mitochondria. Carbon-dioxide:ammonia ligase (ADP-forming,carbamate-phosphorylating) (EC 6.3.4.16), encoded by CPS1. PMID 15897806, 175068, 2893372, 3886433, 4347313, 7248316.
- GSSG + H+ + NADPH -> 2 GSH + NADP+ in the cytosol. glutathione:NADP+ oxidoreductase (EC 1.8.1.7), encoded by GSR. PMID 10708558, 10781871, 1154381, 12821209, 237922, 3003504, 31912, 4380255, 6170346, 8981046, 9621574.
- 5-oxoproline + GSH <-> gamma-glutamylglutathione in the cytosol. gamma-glutamylcyclotransferase (5-oxoproline) (EC 4.3.2.9), encoded by GGCT. PMID 2570694, 6150932.
- CoA + H+ + N-acetyl-L-asparagine <-> acetyl-CoA + asparagine in the mitochondria. N-acetylglutamate synthase (N-acetyl-L-asparagine) (EC 2.3.1.1), encoded by NAGS. PMID 12594532, 12459178.
- acetyl-CoA + aspartate -> CoA + H+ + N-acetyl-L-aspartate in the mitochondria. acetyl-CoA:L-aspartate N-acetyltransferase (EC 2.3.1.17), encoded by ASPNAT.
- asparagine + H2O -> aspartate + H+ + NH3 in the mitochondria. L-asparagine amidohydrolase (EC 3.4.19.5), encoded by ASRGL1 or ASPG.
- H2O + N-acetyl-L-asparagine <-> acetate + asparagine in the cytosol. aspartoacylase (N-acetyl-L-asparagine) (EC 3.5.1.15), encoded by ASPA or ACY3. PMID 10837925, 8252036.
- asparagine + H2O -> aspartate + H+ + NH3 in the cytosol. L-asparagine amidohydrolase (EC 3.5.1.1, 3.5.1.38), encoded by ASRGL1 or ASPG. PMID 4311065, 4894450.
- aspartate + ATP + citrulline -> AMP + argininosuccinate + H+ + PPi in the cytosol. L-Citrulline:L-aspartate ligase (AMP-forming) (EC 6.3.4.5), encoded by ASS1. PMID 12055339, 518841, 6194510, 650761, 652976, 7776957.
- AKG + aspartate <-> glutamate + OAA in the cytosol. L-Aspartate:2-oxoglutarate aminotransferase (EC 2.6.1.1), encoded by GOT1 or GOT1L1. PMID 3207426, 7499788, 7719646.
- ATP + glutamate + NH3 -> ADP + glutamine + Pi in the cytosol. L-Glutamate:ammonia ligase (ADP-forming) (EC 6.3.1.2), encoded by GLUL. PMID 11080211, 1356223, 14583610, 16213501, 7595668, 8838581, 9053810.
- aspartate + ATP + glutamine + H2O -> AMP + asparagine + glutamate + H+ + PPi in the cytosol. L-aspartate:L-glutamine amido-ligase (AMP-forming) (EC 6.3.5.4), encoded by ASNS. PMID 4216348.
- AKG + alanine <-> glutamate + pyruvate in the cytosol. L-Alanine:2-oxoglutarate aminotransferase (EC 2.6.1.2), encoded by GPT. PMID 15663181, 2088925, 454616.
- glutamate + H+ -> 4-aminobutyrate + CO2 in the cytosol. L-glutamate 1-carboxy-lyase (4-aminobutanoate-forming) (EC 4.1.1.15), encoded by GAD1 or GAD2.
- (S)-2-aminobutanoate + AKG <-> 2-oxobutyrate + glutamate in the cytosol. glutamic-pyruvic transaminase ((S)-2-aminobutanoate) (EC 2.6.1.2), encoded by GPT. PMID 6820415.
- glutamine + pyruvate -> 2-oxoglutaramate + alanine in the cytosol. L-Glutamine:pyruvate aminotransferase (EC 2.6.1.15, 2.6.1.63), encoded by KYAT1. PMID 12850267, 1296212, 3003500, 4762917, 4797019, 4822504, 5059882.
- 2-oxoglutaramate + H2O -> AKG + H+ + NH3 in the cytosol. 2-oxoglutaramate amidohydrolase (EC 3.5.1.3), encoded by NIT2. PMID 3003502, 319948, 4436326, 5114531, 894284.
- D-alanine <-> alanine in the cytosol. alanine racemase, no gene assigned.
- glutamine + H2O -> glutamate + H+ + NH3 in the cytosol. L-glutamine amidohydrolase (EC 3.5.1.2, 3.5.1.38), encoded by CAD or GLS2. PMID 11015561, 11130979, 17267261, 6704422.
- D-aspartate + FAD + H2O -> FADH2 + H+ + NH3 + OAA in the peroxisome. D-Aspartate:oxygen oxidoreductase (deaminating) (EC 1.4.3.1), encoded by DDO.
- H2O + N-acetyl-L-aspartate -> acetate + aspartate in the cytosol. N-Acetyl-L-aspartate amidohydrolase (EC 3.5.1.15), encoded by ASPA or ACY3.
- 2 ATP + HCO3- + NH3 -> 2 ADP + carbamoyl-phosphate + H+ + Pi in the mitochondria. carbamoyl-phosphate synthase (ATP) (EC 6.3.4.16), encoded by CPS1.
- epsilon-(gamma-L-Glutamyl)-L-lysine -> 5-oxoproline + lysine in the cytosol. MAR20071 (EC 4.3.2.8), encoded by GGACT.
- (S)-2-aminobutanoate + 5-oxoproline <-> gamma-L-glutamyl-L-alpha-aminobutyrate in the cytosol. gamma-glutamylcyclotransferase ((S)-2-aminobutanoate) (EC 4.3.2.9), encoded by GGCT. PMID 2570694, 6150932.
- epsilon-(gamma-L-Glutamyl)-L-lysine -> 5-oxoproline + lysine in the nucleus. MAR20072 (EC 4.3.2.8), encoded by GGACT.

Genes: GLUD1, GLUD2, ASS1, ASL, ALDH4A1, GOT2, GOT1, GOT1L1, ASRGL1, ASPG, GSR, CPS1, GLUL, GLS, GPT, ASNS, GPT2, NIT2, KYAT1, AADAT, KYAT3, ALDH5A1, GAD1, GAD2, ABAT, TAT, NAGS, ASPA, ACY3, GGCT, DDO, ASPNAT, CAD, GLS2, GGACT

Subsystem: Alanine, aspartate and glutamate metabolism